One subsystem of AGORA2 Escherichia coli EC1862, a genome-scale metabolic model of Escherichia coli EC1862, version 2.01: 37 reactions and 40 genes.

- 2-Aryl-2-methylmalonate + H+ <=> 2-Arylpropionate + CO2 in the cytosol. 2-Aryl-2-methylmalonate carboxy-lyase, encoded by WP_001283490.1 or BE33_RS10405.
- Aldophosphamide + H+ + NADH <=> Alcophosphamide + NAD+ in the cytosol. alcophosphamide:NAD+ oxidoreductase, encoded by BE33_RS00990 or BE33_RS17420 or BE33_RS04550 or BE33_RS16150 or BE33_RS23355.
- H2O + NAD+ + o-Formylbenzoic acid <=> 2 H+ + NADH + Phthalate in the cytosol. 2-carboxybenzaldehyde dehydrogenase, encoded by BE33_RS05510 or WP_000799956.1.
- Cyclohexylamine + H2O + O2 => Cyclohexanone + Hydrogen peroxide + Ammonium in the cytosol. Cyclohexylamine:oxygen oxidoreductase (deaminating), encoded by BE33_RS09455 or WP_001094279.1.
- (1-Hydroxycyclohexan-1-yl)acetyl-CoA <=> Acetyl-CoA + Cyclohexanone + H+ in the cytosol. (1-Hydroxycyclohexan-1-yl)acetyl-CoA cyclohexanone-lyase, encoded by WP_001013525.1 or BE33_RS23220.
- 6-Oxohexanoate + H+ <=> Cyclohexan-1,2-dione + H2O in the cytosol. cyclohexane-1,2-dione acylhydrolase (decyclizing), encoded by BE33_RS11840.
- cis-2-Chlorodienelactone <=> trans-2-Chlorodienelactone in the cytosol. cis-2-Chloro-4-carboxymethylenebut-2-en-1,4-olide cis-trans-isomerase, encoded by WP_001303591.1 or BE33_RS11845.
- cis-3-Chloro-2-propene-1-ol + NAD+ <=> cis-3-Chloroallyl aldehyde + H+ + NADH in the cytosol. cis-3-Chloro-2-propene-1-ol:NAD+ oxidoreductase, encoded by BE33_RS00990 or BE33_RS17420 or BE33_RS04550 or BE33_RS23355 or BE33_RS16150.
- Cephalosporin C + H2O <=> Acetate + Deacetylcephalosporin C + H+ in the cytosol. Cephalosporin-C acetylhdrolase, encoded by WP_072140340.1.
- Dichloromethane + H2O <=> 2 Hydrochloric Acid + formaldehyde in the cytosol. Dichloromethane chloride-lyase (chloride-hydrolysing), encoded by BE33_RS07200 or BE33_RS03310 or WP_000281680.1.
- formaldehyde + Mycothiol + NAD+ <=> H+ + NADH + S-Formylmycothiol in the cytosol. formaldehyde:NAD+ oxidoreductase (mycothiol-formylating), encoded by WP_000799956.1 or BE33_RS05510.
- 5,6-Dihydro-5-fluorouracil + H2O <=> alpha-Fluoro-beta-ureidopropionic acid + H+ in the cytosol. 5,6-dihydro-5-fluorouracil amidohydrolase, encoded by BE33_RS01515.
- 5-Deoxy-5-fluorocytidine + H2O + H+ <=> 5-Deoxy-5-fluorouridine + Ammonium in the cytosol. 5-deoxy-5-fluorocytidine aminohydrolase, encoded by BE33_RS22335.
- H2O + N-Formimino-L-aspartate <=> N-Formyl-L-aspartate + Ammonium in the cytosol. N-Formimino-L-aspartate iminohydrolase, encoded by BE33_RS22400.
- 5-Fluorodeoxyuridine + ATP <=> 5-Fluorodeoxyuridine monophosphate + ADP in the cytosol. ATP:5-fluorodeoxyuridine 5-phosphotransferase, encoded by WP_001173673.1.
- 5-Fluorouridine + ATP <=> 5-Fluorouridine monophosphate + ADP in the cytosol. ATP:5-fluorouridine 5-phosphotransferase, encoded by WP_000808390.1 or BE33_RS08485.
- 5-Fluorouracil + H+ + 5-Phospho-alpha-D-ribose 1-diphosphate <=> 5-Fluorouridine monophosphate + Diphosphate in the cytosol. 5-fluorouridine monophosphate:diphosphate phospho-alpha-D-ribosyl-transferase, encoded by WP_000334221.1 or BE33_RS11000.
- ATP + Guanidinoethyl methyl phosphate <=> ADP + H+ + N-Phosphoguanidinoethyl methyl phosphate in the cytosol. ATP:guanidinoethyyl-methyl-phosphate phosphotransferase, encoded by WP_000529576.1 or BE33_RS09830.
- 3-Hydroxyaminophenol <=> Aminohydroquinone in the cytosol. 3-(hydroxyamino)phenol hydroxymutase, encoded by WP_010904532.1.
- 4-Hydroxybenzoylformate + H+ <=> 4-Hydroxybenzaldehyde (iJN746) + CO2 in the cytosol. 4-Hydroxybenzoylformate carboxy-lyase, encoded by BE33_RS14415.
- Chloral Hydrate + H+ + NADH => Trichloroethanol + H2O + NAD+ in the cytosol. Trichloroethanol:NAD+ Oxidoreductase (EC 1.1.1.1), encoded by BE33_RS00990 or BE33_RS04550 or BE33_RS17420 or BE33_RS16150 or BE33_RS23355.
- 2-Hydroxy-4-hydroxymethyl-benzaldehyde + H2O + NAD+ <=> 4-Hydroxymethylsalicylate + 2 H+ + NADH in the cytosol. 4-Hydroxymethylsalicylaldehyde: NAD+ Oxidoreductase, encoded by WP_000799956.1 or BE33_RS05510.
- 1-Hydroxy-2-naphthaldehyde + H2O + NAD+ <=> 1-Hydroxy-2-naphthoate + 2 H+ + NADH in the cytosol. 1-Hydroxy-2-naphthaldehyde: NAD+ Oxidoreductase, encoded by BE33_RS05510 or WP_000799956.1.
- 6-Oxo-2-hydroxycyclohexane-1-carboxyl-CoA + H2O <=> 3-Hydroxypimelyl-CoA + H+ in the cytosol. 2-hydroxy-6-oxocyclohexane-1-carbonyl-CoA hydrolase (decyclizing), encoded by BE33_RS11755 or BE33_RS23205.
- 4-Hydroxy-5-phenyltetrahydro-1,3-oxazin-2-one + NAD+ <=> 5-Phenyl-1,3-oxazinane-2,4-dione + H+ + NADH in the cytosol. 4-hydroxy-5-phenyltetrahydro-1,3-oxazin-2-one:NAD+ oxidoreductase, encoded by BE33_RS00990 or BE33_RS04550 or BE33_RS17420 or BE33_RS16150 or BE33_RS23355.
- 3-Isopropylbut-3-enoyl-CoA + H2O <=> 3-Isopropylbut-3-enoic acid + CoA + 2 H+ in the cytosol. 3-Isopropylbut-3-enoyl-CoA thioesterase, encoded by BE33_RS23205 or BE33_RS11755.
- 2-Oxocyclohexane-1-carbonyl-CoA + H2O <=> 2 H+ + Pimeloyl-CoA in the cytosol. 2-Ketocyclohexane-1-carboxyl-CoA Hydrolase, encoded by BE33_RS23205 or BE33_RS11755.
- ATP + Deoxy-5-methylcytidylate <=> 5-Methyldeoxycytidine diphosphate + ADP in the cytosol. ATP:5-methyldeoxycytidine-5-phosphate phosphotransferase, encoded by WP_000224573.1.
- H2O + 2-Hydroxy-3-methylbenzaldehyde + NAD+ <=> 3-Methylsalicylate + 2 H+ + NADH in the cytosol. 3-Methylsalicylaldehyde: NAD+ Oxidoreductase, encoded by WP_000799956.1 or BE33_RS05510.
- 1-Naphthaldehyde + H2O + NAD+ <=> alpha-Naphthoic acid + 2 H+ + NADH in the cytosol. 1-Naphthaldehyde: NAD+ Oxidoreductase, encoded by BE33_RS05510 or WP_000799956.1.
- 2-Naphthaldehyde + H2O + NAD+ <=> beta-Naphthoic acid + 2 H+ + NADH in the cytosol. 2-Naphthaldehyde: NAD+ Oxidoreductase, encoded by WP_000799956.1 or BE33_RS05510.
- H2O + Penicillin <=> H+ + Penicilloic acid in the cytosol. Penicillin hydrolase, encoded by BE33_RS01515.
- H2O + Penicillin G => Benzylpenicilloic acid + H+ in the cytosol. Penicillin G Hydrolase, encoded by BE33_RS01515.
- 2-Phenyl-1,3-propanediol monocarbamate + NAD+ <=> 3-Carbamoyl-2-phenylpropionaldehyde + H+ + NADH in the cytosol. 2-phenyl-1,3-propanediol monocarbamate:NAD+ oxidoreductase, encoded by BE33_RS00990 or BE33_RS04550 or BE33_RS17420 or BE33_RS16150 or BE33_RS23355.
- NAD+ + trans-3-Chloro-2-propene-1-ol <=> H+ + NADH + trans-3-Chloroallyl aldehyde in the cytosol. trans-3-Chloro-2-propene-1-ol:NAD+ oxidoreductase, encoded by BE33_RS23355 or BE33_RS16150 or BE33_RS17420 or BE33_RS04550 or BE33_RS00990.
- 6-Thioinosine 5-monophosphate + H2O + NAD+ <=> 6-Thioxanthine 5-monophosphate + H+ + NADH in the cytosol. 6-thioinosine 5-monophosphate:NAD+ oxidoreductase, encoded by WP_001299507.1.
- ATP + Viomycin <=> ADP + H+ + O-Phosphoviomycin in the cytosol. ATP:viomycin O-phosphotransferase, encoded by BE33_RS02125 or BE33_RS19260 or WP_000002907.1 or WP_000024297.1.

Genes: WP_001283490.1, BE33_RS10405, BE33_RS00990, BE33_RS17420, BE33_RS04550, BE33_RS16150, BE33_RS23355, BE33_RS05510, WP_000799956.1, BE33_RS09455, WP_001094279.1, BE33_RS11840, WP_001303591.1, BE33_RS11845, WP_072140340.1, BE33_RS07200, BE33_RS03310, WP_000281680.1, BE33_RS01515, BE33_RS22335, BE33_RS22400, WP_001173673.1, WP_000808390.1, BE33_RS08485, WP_000334221.1, BE33_RS11000, WP_000529576.1, BE33_RS09830, WP_010904532.1, BE33_RS14415, WP_001013525.1, BE33_RS23220, BE33_RS11755, BE33_RS23205, WP_000224573.1, WP_001299507.1, BE33_RS02125, BE33_RS19260, WP_000002907.1, WP_000024297.1

Subsystem: Xenobiotics metabolism